Unassigned in Staphylococcus aureus subsp aureus 21272
Subsystem of AGORA2 Staphylococcus aureus subsp aureus 21272, a genome-scale metabolic model of Staphylococcus aureus subsp aureus 21272, version 2.01. It holds 5 reactions and 4 genes.

1. Propanoate:CoA ligase (AMP-forming) irreversible
   ATP + H+ + Propionate → Propinol adenylate + Diphosphate  (cytosol)
   Genes: SA21272_RS06305

2. Propinol Adenylate:Coa Ligase (AMP-Forming) Ec:6.2.1.17 Ec:6.2.1.1
   Propinol adenylate + CoA ⇌ AMP + H+ + Propanoyl-CoA  (cytosol)
   Genes: SA21272_RS06305

3. ATP:(R)-Glycerate 3-Phosphotransferase Ec:2.7.1.31
   ATP + D-glycerate → 3-Phospho-D-glycerate + ADP + H+  (cytosol)
   Genes: SA21272_RS14755 or SA21272_RS09870

4. Isocitrate:NADP+ Oxidoreductase (Decarboxylating) Ec:1.1.1.42
   Isocitrate + NADP+ ⇌ oxalatosuccinate(3-) + H+ + NADPH  (cytosol)
   Genes: SA21272_RS06115

5. Oxalosuccinate:NADP+ Oxidoreductase (Decarboxylating) Ec:1.1.1.42
   oxalatosuccinate(3-) + H+ → 2-Oxoglutarate + CO2  (cytosol)
   Genes: SA21272_RS06115

Genes: SA21272_RS06115, SA21272_RS06305, SA21272_RS14755, SA21272_RS09870